Cardiolipin Biosynthesis CL(18:1(9Z)/18:1(11Z)/22:5(4Z,7Z,10Z,13Z,16Z)/16:1(9Z)) (SMP0029012, PW029889)

Organism: Homo sapiens
Category: Metabolite Pathway / Metabolic

Summary:
Cardiolipin (CL) is an important component of the inner mitochondrial membrane where it constitutes about 20% of the total lipid composition. It is essential for the optimal function of numerous enzymes that are involved in mitochondrial energy metabolism. (Wikipedia) Cardiolipin biosynthesis occurs mainly in the mitochondria, but there also exists an alternative synthesis route for CDP-diacylglycerol that takes place in the endoplasmic reticulum. This second route may supplement this pathway. All membrane-localized enzymes are coloured dark green in the image. First, dihydroxyacetone phosphate (or glycerone phosphate) from glycolysis is used by the cytosolic enzyme glycerol-3-phosphate dehydrogenase [NAD(+)] to synthesize sn-glycerol 3-phosphate. Second, the mitochondrial outer membrane enzyme glycerol-3-phosphate acyltransferase esterifies an acyl-group to the sn-1 position of sn-glycerol 3-phosphate to form 1-acyl-sn-glycerol 3-phosphate (lysophosphatidic acid or LPA). Third, the enzyme 1-acyl-sn-glycerol-3-phosphate acyltransferase converts LPA into phosphatidic acid (PA or 1,2-diacyl-sn-glycerol 3-phosphate) by esterifying an acyl-group to the sn-2 position of the glycerol backbone. PA is then transferred to the inner mitochondrial membrane to continue cardiolipin synthesis. Fourth, magnesium-dependent phosphatidate cytidylyltransferase catalyzes the conversion of PA into CDP-diacylglycerol. Fifth, CDP-diacylglycerol--glycerol-3-phosphate 3-phosphatidyltransferase synthesizes phosphatidylglycerophosphate (PGP). Sixth, phosphatidylglycerophosphatase and protein-tyrosine phosphatase dephosphorylates PGP to form phosphatidylglycerol (PG). Last, cardiolipin synthase catalyzes the synthesis of cardiolipin by transferring a phosphatidyl group from a second CDP-diacylglycerol to PG. It requires a divalent metal cation cofactor.

Reactions and transport:
1. NADH + Dihydroxyacetone phosphate + Hydrogen Ion => NAD + Glycerol 3-phosphate; catalyst: Glycerol-3-phosphate dehydrogenase [NAD(+)], cytoplasmic (GPD1)
2. Oleoyl-CoA + Glycerol 3-phosphate => Coenzyme A + LPA(18:1(9Z)/0:0); catalyst: Glycerol-3-phosphate acyltransferase 1, mitochondrial (GPAM)
3. LPA(18:1(9Z)/0:0) + cis-Vaccenoyl-CoA => Coenzyme A + PA(18:1(9Z)/18:1(11Z)); catalyst: 1-acyl-sn-glycerol-3-phosphate acyltransferase epsilon (AGPAT5)
4. Cytidine triphosphate + PA(18:1(9Z)/18:1(11Z)) => CDP-DG(18:1(9Z)/18:1(11Z)) + Pyrophosphate; catalyst: Phosphatidate cytidylyltransferase 2 (CDS2); EC 2.7.7.41
5. CDP-DG(18:1(9Z)/18:1(11Z)) + Glycerol 3-phosphate => Cytidine monophosphate + PGP(18:1(9Z)/18:1(11Z)); catalyst: CDP-diacylglycerol--glycerol-3-phosphate 3-phosphatidyltransferase, mitochondrial (PGS1); EC 2.7.8.5
6. Water + PGP(18:1(9Z)/18:1(11Z)) => PG(18:1(9Z)/18:1(11Z)) + Phosphate; catalyst: Phosphatidylglycerophosphatase and protein-tyrosine phosphatase 1 (PTPMT1)
7. CDP-DG(22:5(4Z,7Z,10Z,13Z,16Z)/16:1(9Z)) + PG(18:1(9Z)/18:1(11Z)) => Cytidine monophosphate + CL(18:1(9Z)/18:1(11Z)/22:5(4Z,7Z,10Z,13Z,16Z)/16:1(9Z)); catalyst: Cardiolipin synthase (CRLS1)

Linked pathways:
Glycolysis via Dihydroxyacetone phosphate

Proteins:
Phosphatidate cytidylyltransferase 2 (CDS2, O95674); Cardiolipin synthase (CRLS1, Q9UJA2); CDP-diacylglycerol--glycerol-3-phosphate 3-phosphatidyltransferase, mitochondrial (PGS1, Q32NB8); Glycerol-3-phosphate acyltransferase 1, mitochondrial (GPAM, Q9HCL2); Glycerol-3-phosphate dehydrogenase [NAD(+)], cytoplasmic (GPD1, P21695); Phosphatidylglycerophosphatase and protein-tyrosine phosphatase 1 (PTPMT1, Q8WUK0); 1-acyl-sn-glycerol-3-phosphate acyltransferase epsilon (AGPAT5, Q9NUQ2)

Metabolites:
CDP-DG(18:1(9Z)/18:1(11Z)); CDP-DG(22:5(4Z,7Z,10Z,13Z,16Z)/16:1(9Z)); CL(18:1(9Z)/18:1(11Z)/22:5(4Z,7Z,10Z,13Z,16Z)/16:1(9Z)); Coenzyme A; Cytidine monophosphate; Cytidine triphosphate; Dihydroxyacetone phosphate; Glycerol 3-phosphate; Hydrogen Ion; LPA(18:1(9Z)/0:0); NAD; NADH; Oleoyl-CoA; PA(18:1(9Z)/18:1(11Z)); PG(18:1(9Z)/18:1(11Z)); PGP(18:1(9Z)/18:1(11Z)); Phosphate; Pyrophosphate; Water; cis-Vaccenoyl-CoA

References:
PMID 16678169, PMID 21173190, PMID 22409430, PMID 18238778, PMID 16460752, PMID 24549054, PMID 7772607, PMID 14702039, PMID 17974005